# Cardiolipin Biosynthesis CL(16:0/18:0/16:0/20:4(5Z,8Z,11Z,14Z)) (SMP0077303, PW078319)

Organism: Bos taurus
Category: Metabolic

## Description
Cardiolipin (CL) is an important component of the inner mitochondrial membrane where it constitutes about 20% of the total lipid composition. It is essential for the optimal function of numerous enzymes that are involved in mitochondrial energy metabolism. (Wikipedia) Cardiolipin biosynthesis occurs mainly in the mitochondria, but there also exists an alternative synthesis route for CDP-diacylglycerol that takes place in the endoplasmic reticulum. This second route may supplement this pathway. All membrane-localized enzymes are coloured dark green in the image. First, dihydroxyacetone phosphate (or glycerone phosphate) from glycolysis is used by the cytosolic enzyme glycerol-3-phosphate dehydrogenase [NAD(+)] to synthesize sn-glycerol 3-phosphate. Second, the mitochondrial outer membrane enzyme glycerol-3-phosphate acyltransferase esterifies an acyl-group to the sn-1 position of sn-glycerol 3-phosphate to form 1-acyl-sn-glycerol 3-phosphate (lysophosphatidic acid or LPA). Third, the enzyme 1-acyl-sn-glycerol-3-phosphate acyltransferase converts LPA into phosphatidic acid (PA or 1,2-diacyl-sn-glycerol 3-phosphate) by esterifying an acyl-group to the sn-2 position of the glycerol backbone. PA is then transferred to the inner mitochondrial membrane to continue cardiolipin synthesis. Fourth, magnesium-dependent phosphatidate cytidylyltransferase catalyzes the conversion of PA into CDP-diacylglycerol. Fifth, CDP-diacylglycerol--glycerol-3-phosphate 3-phosphatidyltransferase synthesizes phosphatidylglycerophosphate (PGP). Sixth, phosphatidylglycerophosphatase and protein-tyrosine phosphatase dephosphorylates PGP to form phosphatidylglycerol (PG). Last, cardiolipin synthase catalyzes the synthesis of cardiolipin by transferring a phosphatidyl group from a second CDP-diacylglycerol to PG. It requires a divalent metal cation cofactor.

## Reactions and transport
1. NADH + Dihydroxyacetone phosphate + Hydrogen Ion => NAD + Glycerol 3-phosphate; catalyst: Glycerol-3-phosphate dehydrogenase [NAD(+)], cytoplasmic (GPD1)
2. Palmityl-CoA + Glycerol 3-phosphate => Coenzyme A + LPA(16:0/0:0); catalyst: Dihydroxyacetone phosphate acyltransferase (GNPAT)
3. Stearoyl-CoA + LPA(16:0/0:0) => Coenzyme A + PA(16:0/18:0); catalyst: 1-acyl-sn-glycerol-3-phosphate acyltransferase delta (AGPAT4)
4. Transport: PA(16:0/18:0) [Mitochondrial Outer Membrane] => PA(16:0/18:0) [Mitochondrial Inner Membrane]
5. Cytidine triphosphate + PA(16:0/18:0) => CDP-DG(16:0/18:0) + Pyrophosphate; catalyst: Phosphatidate cytidylyltransferase 2 (CDS2); EC 2.7.7.41
6. CDP-DG(16:0/18:0) + Glycerol 3-phosphate => Cytidine monophosphate + PGP(16:0/18:0); catalyst: CDP-diacylglycerol--glycerol-3-phosphate 3-phosphatidyltransferase, mitochondrial (PGS1); EC 2.7.8.5
7. Water + PGP(16:0/18:0) => PG(16:0/18:0) + Phosphate; catalyst: Protein tyrosine phosphatase, mitochondrial 1 (PTPMT1)
8. CDP-DG(16:0/20:4(5Z,8Z,11Z,14Z)) + PG(16:0/18:0) => Cytidine monophosphate + CL(16:0/18:0/16:0/20:4(5Z,8Z,11Z,14Z)); catalyst: CRLS1 protein (CRLS1)

## Linked pathways
Glycolysis via Dihydroxyacetone phosphate

## Proteins
Glycerol-3-phosphate dehydrogenase [NAD(+)], cytoplasmic (GPD1, Q5EA88); Phosphatidate cytidylyltransferase 2 (CDS2, A0JNC1); Dihydroxyacetone phosphate acyltransferase (GNPAT, A4IF87); CDP-diacylglycerol--glycerol-3-phosphate 3-phosphatidyltransferase, mitochondrial (PGS1, Q2KJ28); CRLS1 protein (CRLS1, A5PJS7); Protein tyrosine phosphatase, mitochondrial 1 (PTPMT1, Q2NKZ7); 1-acyl-sn-glycerol-3-phosphate acyltransferase delta (AGPAT4, Q5E9R2)

## Metabolites
CDP-DG(16:0/18:0); CDP-DG(16:0/20:4(5Z,8Z,11Z,14Z)); CL(16:0/18:0/16:0/20:4(5Z,8Z,11Z,14Z)); Coenzyme A; Cytidine monophosphate; Cytidine triphosphate; Dihydroxyacetone phosphate; Glycerol 3-phosphate; Hydrogen Ion; LPA(16:0/0:0); NAD; NADH; PA(16:0/18:0); PG(16:0/18:0); PGP(16:0/18:0); Palmityl-CoA; Phosphate; Pyrophosphate; Stearoyl-CoA; Water